Fatty acid synthesis in Treponema vincentii ATCC 35580
Subsystem of AGORA2 Treponema vincentii ATCC 35580, a genome-scale metabolic model of Treponema vincentii ATCC 35580, version 2.01. It holds 114 reactions and 10 genes.

1. 3-hydroxyacyl-CoA ((R)-3-hydroxybutanoyl-CoA) (ECOAH1R), EC 4.2.1.55
   (R)-3-hydroxybutanoyl-CoA(4-) ⇌ crotonoyl-CoA(4-) + H2O  (cytosol)
   Genes: TREVI0001_RS06690

2. Fatty-Acid- Coenzyme A Ligase (Tetradecanoate) (FACOAL140i), EC 6.2.1.3
   ATP + CoA + tetradecanoate (n-C14:0) → AMP + Diphosphate + Tetradecanoyl-CoA (n-C14:0CoA)  (cytosol)
   Genes: TREVI0001_RS00265 or TREVI0001_RS09370 or TREVI0001_RS07920 or TREVI0001_RS04050

3. C160 Fatty Acid Activation (FACOAL160i), EC 6.2.1.3
   ATP + CoA + Hexadecanoate (n-C16:0) → AMP + Palmitoyl-CoA (n-C16:0CoA) + Diphosphate  (cytosol)
   Genes: TREVI0001_RS00265 or TREVI0001_RS04050 or TREVI0001_RS07920 or TREVI0001_RS09370

4. Fatty-Acid- Coenzyme A Ligase (Hexadecenoate) (FACOAL161)
   ATP + CoA + Hexadecenoate (n-C16:1) ⇌ AMP + Hexadecenoyl-CoA (n-C16:1CoA) + Diphosphate  (cytosol)
   Genes: TREVI0001_RS09370 or TREVI0001_RS04050 or TREVI0001_RS07920 or TREVI0001_RS00265

5. C180 Fatty Acid Activation (FACOAL180i), EC 6.2.1.3
   ATP + CoA + octadecanoate (n-C18:0) → AMP + Diphosphate + Stearoyl-CoA (n-C18:0CoA)  (cytosol)
   Genes: TREVI0001_RS09370 or TREVI0001_RS04050 or TREVI0001_RS07920 or TREVI0001_RS00265

6. C181 Fatty Acid Activation (FACOAL181i), EC 6.2.1.3
   ATP + CoA + octadecenoate (n-C18:1) → AMP + Octadecenoyl-CoA (n-C18:1CoA) + Diphosphate  (cytosol)
   Genes: TREVI0001_RS00265 or TREVI0001_RS07920 or TREVI0001_RS04050 or TREVI0001_RS09370

7. fatty-acid--CoA ligase (ANTEISO15) (FACOALAI15), EC 6.2.1.3
   ATP + CoA + Fatty acid (Anteiso-C15:0) ⇌ fa4coa,Anteiso-C15:0 CoA Anteisopentadecanoyl-CoA + AMP + Diphosphate  (cytosol)
   Genes: TREVI0001_RS09370 or TREVI0001_RS07920 or TREVI0001_RS04050 or TREVI0001_RS00265

8. fatty-acid--CoA ligase (ANTEISO17) (FACOALAI17), EC 6.2.1.3
   ATP + CoA + Fatty acid (Anteiso-C17:0) ⇌ fa12coa,Anteiso-C17:0 CoA Anteisoheptadecanoyl-CoA + AMP + Diphosphate  (cytosol)
   Genes: TREVI0001_RS07920 or TREVI0001_RS04050 or TREVI0001_RS09370 or TREVI0001_RS00265

9. fatty-acid--CoA ligase (ISO14) (FACOALI14), EC 6.2.1.3
   ATP + CoA + Fatty acid (Iso-C14:0) ⇌ AMP + fa1coa,Iso-C14:0 CoA Isotetradecanoyl-CoA + Diphosphate  (cytosol)
   Genes: TREVI0001_RS09370 or TREVI0001_RS07920 or TREVI0001_RS04050 or TREVI0001_RS00265

10. fatty-acid--CoA ligase (ISO15) (FACOALI15), EC 6.2.1.3
   ATP + CoA + Fatty acid (Iso-C15:0) ⇌ AMP + fa3coa,Iso-C15:0 CoA Isopentadecanoyl-CoA + Diphosphate  (cytosol)
   Genes: TREVI0001_RS07920 or TREVI0001_RS04050 or TREVI0001_RS09370 or TREVI0001_RS00265

11. fatty-acid--CoA ligase (ISO16) (FACOALI16), EC 6.2.1.3
   ATP + CoA + Fatty acid (iso-C16:0) ⇌ AMP + fa6coa,Iso-C16:0 CoA Isohexadecanoyl-CoA + Diphosphate  (cytosol)
   Genes: TREVI0001_RS00265 or TREVI0001_RS09370 or TREVI0001_RS07920 or TREVI0001_RS04050

12. fatty-acid--CoA ligase (ISO17) (FACOALI17), EC 6.2.1.3
   ATP + CoA + Fatty acid (Iso-C17:0) ⇌ AMP + fa11coa, Iso-C17:0 CoA Isoheptadecanoyl-CoA + Diphosphate  (cytosol)
   Genes: TREVI0001_RS07920 or TREVI0001_RS04050 or TREVI0001_RS09370 or TREVI0001_RS00265

13. 3-hydroxyacyl-CoA dehydrogenase (acetoacetyl-CoA) (HACD1), EC 1.1.1.35
   Acetoacetyl-CoA + H+ + NADH ⇌ (S)-3-hydroxybutanoyl-CoA(4-) + NAD+  (cytosol)
   Genes: unknown gene and TREVI0001_RS06685

14. 3-hydroxyacyl-CoA dehydrogenase (3-oxohexanoyl-CoA) (HACD2), EC 1.1.1.35
   3-Oxohexanoyl-CoA + H+ + NADH ⇌ (S)-3-Hydroxyhexanoyl-CoA + NAD+  (cytosol)
   Genes: TREVI0001_RS06685 and unknown gene

15. 3-hydroxyacyl-CoA dehydrogenase (3-oxooctanoyl-CoA) (HACD3), EC 1.1.1.35
   3-Oxooctanoyl-CoA + H+ + NADH ⇌ (S)-3-Hydroxyoctanoyl-CoA + NAD+  (cytosol)
   Genes: TREVI0001_RS06685 and unknown gene

16. 3-hydroxyacyl-CoA dehydrogenase (3-oxodecanoyl-CoA) (HACD4), EC 1.1.1.35
   3-Oxodecanoyl-CoA + H+ + NADH ⇌ (S)-3-Hydroxydecanoyl-CoA + NAD+  (cytosol)
   Genes: TREVI0001_RS06685 and unknown gene

17. 3-hydroxyacyl-CoA dehydrogenase (3-oxododecanoyl-CoA) (HACD5), EC 1.1.1.35
   3-Oxododecanoyl-CoA + H+ + NADH ⇌ (S)-3-Hydroxydodecanoyl-CoA + NAD+  (cytosol)
   Genes: unknown gene and TREVI0001_RS06685

18. 3-hydroxyacyl-CoA dehydrogenase (3-oxotetradecanoyl-CoA) (HACD6), EC 1.1.1.35
   3-Oxotetradecanoyl-CoA + H+ + NADH ⇌ (S)-3-Hydroxytetradecanoyl-CoA + NAD+  (cytosol)
   Genes: unknown gene and TREVI0001_RS06685

19. 3-hydroxyacyl-CoA dehydrogenase (3-oxohexadecanoyl-CoA) (HACD7), EC 1.1.1.35
   3-oxopalmitoyl-CoA(4-) + H+ + NADH ⇌ (S)-3-Hydroxyhexadecanoyl-CoA + NAD+  (cytosol)
   Genes: TREVI0001_RS06685 and unknown gene

20. 3-hydroxyacyl-CoA dehydrogenase (2-Methylacetoacetyl-CoA) (HACD9), EC 1.1.1.35
   (2S,3S)-3-hydroxy-2-methylbutanoyl-CoA(4-) + NAD+ ⇌ 2-methylacetoacetyl-CoA(4-) + H+ + NADH  (cytosol)
   Genes: TREVI0001_RS06685 and unknown gene

21. 3-hydroxyadipyl-CoA dehydrogenase (NADH) (HADPCOADH3), EC 1.1.1.35
   (3S)-3-Hydroxyadipyl-CoA + NAD+ → H+ + NADH + 3-Oxoadipyl-CoA  (cytosol)
   Genes: unknown gene and TREVI0001_RS06685

22. 3-hydroxyacyl-[acyl-carrier-protein] dehydratase (n-C10:0) (3HAD100), EC 4.2.1.59
   (R)-3-Hydroxydecanoyl-[acyl-carrier protein] → H2O + trans-Dec-2-enoyl-[acyl-carrier protein]  (cytosol)

23. enoyl-[acyl-carrier-protein] reductase (NADH) (n-C10:0) (EAR100x), EC 1.3.1.9
   H+ + NADH + trans-Dec-2-enoyl-[acyl-carrier protein] → Decanoyl-ACP (n-C10:0ACP) + NAD+  (cytosol)

24. 3-oxoacyl-[acyl-carrier-protein] synthase (n-C12:0) (3OAS120), EC 2.3.1.41
   Decanoyl-ACP (n-C10:0ACP) + H+ + Malonyl-[acyl-carrier protein] → 3-Oxododecanoyl-[acyl-carrier protein] + acyl carrier protein + CO2  (cytosol)
   Genes: (TREVI0001_RS04340 or TREVI0001_RS11485) and TREVI0001_RS04325

25. 3-oxoacyl-[acyl-carrier-protein] reductase (n-C12:0) (3OAR120), EC 1.1.1.100
   3-Oxododecanoyl-[acyl-carrier protein] + H+ + NADPH ⇌ (R)-3-Hydroxydodecanoyl-[acyl-carrier protein] + NADP+  (cytosol)
   Genes: TREVI0001_RS04335

26. 3-hydroxyacyl-[acyl-carrier-protein] dehydratase (n-C12:0) (3HAD120), EC 4.2.1.59
   (R)-3-Hydroxydodecanoyl-[acyl-carrier protein] → H2O + trans-Dodec-2-enoyl-[acyl-carrier protein]  (cytosol)

27. enoyl-[acyl-carrier-protein] reductase (NADH) (n-C12:0) (EAR120x), EC 1.3.1.9
   H+ + NADH + trans-Dodec-2-enoyl-[acyl-carrier protein] → Dodecanoyl-ACP (n-C12:0ACP) + NAD+  (cytosol)

28. 3-oxoacyl-[acyl-carrier-protein] synthase (n-C14:0) (3OAS140), EC 2.3.1.41
   Dodecanoyl-ACP (n-C12:0ACP) + H+ + Malonyl-[acyl-carrier protein] → 3-Oxotetradecanoyl-[acyl-carrier protein] + acyl carrier protein + CO2  (cytosol)
   Genes: TREVI0001_RS04325 and (TREVI0001_RS04340 or TREVI0001_RS11485)

29. 3-oxoacyl-[acyl-carrier-protein] reductase (n-C14:0) (3OAR140), EC 1.1.1.100
   3-Oxotetradecanoyl-[acyl-carrier protein] + H+ + NADPH ⇌ (R)-3-Hydroxytetradecanoyl-[acyl-carrier protein] + NADP+  (cytosol)
   Genes: TREVI0001_RS04335

30. 3-hydroxyacyl-[acyl-carrier-protein] dehydratase (n-C14:0) (3HAD140), EC 4.2.1.59
   (R)-3-Hydroxytetradecanoyl-[acyl-carrier protein] → H2O + trans-Tetradec-2-enoyl-[acyl-carrier protein]  (cytosol)

31. enoyl-[acyl-carrier-protein] reductase (NADH) (n-C14:0) (EAR140x), EC 1.3.1.9
   H+ + NADH + trans-Tetradec-2-enoyl-[acyl-carrier protein] → Myristoyl-ACP (n-C14:0ACP) + NAD+  (cytosol)

32. 3-oxoacyl-[acyl-carrier-protein] synthase (n-C16:0) (3OAS160), EC 2.3.1.41
   H+ + Malonyl-[acyl-carrier protein] + Myristoyl-ACP (n-C14:0ACP) → 3-Oxohexadecanoyl-[acyl-carrier protein] + acyl carrier protein + CO2  (cytosol)
   Genes: (TREVI0001_RS04340 or TREVI0001_RS11485) and TREVI0001_RS04325

33. 3-oxoacyl-[acyl-carrier-protein] reductase (n-C16:0) (3OAR160), EC 1.1.1.100
   3-Oxohexadecanoyl-[acyl-carrier protein] + H+ + NADPH ⇌ R-3-hydroxypalmitoyl-[acyl-carrier protein] + NADP+  (cytosol)
   Genes: TREVI0001_RS04335

34. 3-hydroxyacyl-[acyl-carrier-protein] dehydratase (n-C16:0) (3HAD160), EC 4.2.1.59
   R-3-hydroxypalmitoyl-[acyl-carrier protein] → H2O + trans-Hexadec-2-enoyl-[acyl-carrier protein]  (cytosol)

35. enoyl-[acyl-carrier-protein] reductase (NADH) (n-C16:0) (EAR160x), EC 1.3.1.9
   H+ + NADH + trans-Hexadec-2-enoyl-[acyl-carrier protein] → NAD+ + Palmitoyl-ACP (n-C16:0ACP)  (cytosol)

36. 3-oxoacyl-[acyl-carrier-protein] synthase (n-C18:0) (3OAS180), EC 2.3.1.41
   H+ + Malonyl-[acyl-carrier protein] + Palmitoyl-ACP (n-C16:0ACP) → 3-Oxooctadecanoyl-[acyl-carrier protein] + acyl carrier protein + CO2  (cytosol)
   Genes: TREVI0001_RS04325 and (TREVI0001_RS04340 or TREVI0001_RS11485)

37. 3-oxoacyl-[acyl-carrier-protein] reductase (n-C18:0) (3OAR180), EC 1.1.1.100
   3-Oxooctadecanoyl-[acyl-carrier protein] + H+ + NADPH ⇌ (R)-3-Hydroxyoctadecanoyl-[acyl-carrier protein] + NADP+  (cytosol)
   Genes: TREVI0001_RS04335

38. 3-hydroxyacyl-[acyl-carrier-protein] dehydratase (n-C18:0) (3HAD180), EC 4.2.1.59
   (R)-3-Hydroxyoctadecanoyl-[acyl-carrier protein] → H2O + trans-octadec-2-enoyl-[acyl-carrier protein]  (cytosol)

39. enoyl-[acyl-carrier-protein] reductase (NADH) (n-C18:0) (EAR180x), EC 1.3.1.9
   H+ + NADH + trans-octadec-2-enoyl-[acyl-carrier protein] → NAD+ + Octadecanoyl-ACP (n-C18:0ACP)  (cytosol)

40. Fatty-acyl-ACP synthase (n-C14:0ACP), reversed (FAS140ACPrev)
   acyl carrier protein + CO2 + H2O + Myristoyl-ACP (n-C14:0ACP) + 2 NADP+ → Dodecanoyl-ACP (n-C12:0ACP) + 3 H+ + Malonyl-[acyl-carrier protein] + 2 NADPH  (cytosol)

41. 3-oxoacyl-[acyl-carrier-protein] synthase (n-C10:0) (3OAS100), EC 2.3.1.41
   H+ + Malonyl-[acyl-carrier protein] + Octanoyl-ACP (n-C8:0ACP) → 3-Oxodecanoyl-[acyl-carrier protein] + acyl carrier protein + CO2  (cytosol)
   Genes: TREVI0001_RS04325 and (TREVI0001_RS04340 or TREVI0001_RS11485)

42. 3-oxoacyl-[acyl-carrier-protein] reductase (n-C10:0) (3OAR100), EC 1.1.1.100
   3-Oxodecanoyl-[acyl-carrier protein] + H+ + NADPH ⇌ (R)-3-Hydroxydecanoyl-[acyl-carrier protein] + NADP+  (cytosol)
   Genes: TREVI0001_RS04335

43. 10-methyl-undecanoyl-ACPmalonyl-[acyl-carrier-protein] C-acyltransferase (decarboxylating) (3OAS10M11), EC 2.3.1.41
   10-methyl-undecanoyl-ACP + H+ + Malonyl-[acyl-carrier protein] → 12-methyl-3-oxo-tridecanoyl-ACP + acyl carrier protein + CO2  (cytosol)
   Genes: (TREVI0001_RS04340 or TREVI0001_RS11485) and TREVI0001_RS04325

44. 12-methyl-3-oxo-tridecanoyl-ACPNADP+ oxidoreductase (3OAR12M13), EC 1.1.1.100
   12-methyl-3-oxo-tridecanoyl-ACP + H+ + NADPH ⇌ 12-methyl-3-hydroxy-tridecanoyl-ACP + NADP+  (cytosol)
   Genes: TREVI0001_RS04335

45. 10-methyl-dodecanoyl-ACPmalonyl-[acyl-carrier-protein] C-acyltransferase (decarboxylating) (3OAS10M12), EC 2.3.1.41
   10-methyl-dodecanoyl-ACP + H+ + Malonyl-[acyl-carrier protein] → 12-methyl-3-oxo-tetra-decanoyl-ACP + acyl carrier protein + CO2  (cytosol)
   Genes: TREVI0001_RS04325 and (TREVI0001_RS04340 or TREVI0001_RS11485)

46. 12-methyl-3-oxo-tetra-decanoyl-ACPNADP+ oxidoreductase (3OAR12M14), EC 1.1.1.100
   12-methyl-3-oxo-tetra-decanoyl-ACP + H+ + NADPH ⇌ 12-methyl-3-hydroxy-tetra-decanoyl-ACP + NADP+  (cytosol)
   Genes: TREVI0001_RS04335

47. 12-methyl-3-hydroxy-tetra-decanoyl-ACP hydro-lyase (3HAD12M14), EC 4.2.1.59
   12-methyl-3-hydroxy-tetra-decanoyl-ACP → 12-methyl-trans-tetra-dec-2-enoyl-ACP + H2O  (cytosol)

48. 12-methyl-trans-tetra-dec-2-enoyl-ACPNAD+ oxidoreductase (A-specific) (EAR12M14x), EC 1.3.1.9
   12-methyl-trans-tetra-dec-2-enoyl-ACP + H+ + NADH → 12-methyl-tetra-decanoyl-ACP + NAD+  (cytosol)

49. 12-methyl-tetra-decanoyl-ACPmalonyl-[acyl-carrier-protein] C-acyltransferase (decarboxylating) (3OAS12M14), EC 2.3.1.41
   12-methyl-tetra-decanoyl-ACP + H+ + Malonyl-[acyl-carrier protein] → 14-methyl-3-oxo-hexa-decanoyl-ACP + acyl carrier protein + CO2  (cytosol)
   Genes: TREVI0001_RS04325 and (TREVI0001_RS11485 or TREVI0001_RS04340)

50. 14-methyl-3-oxo-hexa-decanoyl-ACPNADP+ oxidoreductase (3OAR14M16), EC 1.1.1.100
   14-methyl-3-oxo-hexa-decanoyl-ACP + H+ + NADPH ⇌ 14-methyl-3-hydroxy-hexa-decanoyl-ACP + NADP+  (cytosol)
   Genes: TREVI0001_RS04335

51. 14-methyl-3-hydroxy-hexa-decanoyl-ACP hydro-lyase (3HAD14M16), EC 4.2.1.59
   14-methyl-3-hydroxy-hexa-decanoyl-ACP → 14-methyl-trans-hexa-dec-2-enoyl-ACP + H2O  (cytosol)

52. 14mtpalm2eACP[c][e]:nad[c]P+ oxidoreductase (A-specific) (EAR14M16), EC 1.3.1.10
   14-methyl-trans-hexa-dec-2-enoyl-ACP + H+ + NADPH → 14-methyl-hexa-decanoyl-ACP + NADP+  (cytosol)

53. 11-methyl-dodecanoyl-ACPmalonyl-[acyl-carrier-protein] C-acyltransferase (decarboxylating) (3OAS11M12), EC 2.3.1.41
   11-methyl-dodecanoyl-ACP + H+ + Malonyl-[acyl-carrier protein] → 13-methyl-3-oxo-tetra-decanoyl-ACP + acyl carrier protein + CO2  (cytosol)
   Genes: (TREVI0001_RS11485 or TREVI0001_RS04340) and TREVI0001_RS04325

54. 13-methyl-3-oxo-tetra-decanoyl-ACPNADP+ oxidoreductase (3OAR13M14), EC 1.1.1.100
   13-methyl-3-oxo-tetra-decanoyl-ACP + H+ + NADPH ⇌ 13-methyl-3-hydroxy-tetra-decanoyl-ACP + NADP+  (cytosol)
   Genes: TREVI0001_RS04335

55. 13-methyl-3-hydroxy-tetra-decanoyl-ACP hydro-lyase (3HAD13M14), EC 4.2.1.59
   13-methyl-3-hydroxy-tetra-decanoyl-ACP → 13-methyl-trans-tetra-dec-2-enoyl-ACP + H2O  (cytosol)

56. 13-methyl-trans-tetra-dec-2-enoyl-ACPNAD+ oxidoreductase (A-specific) (EAR13M14x), EC 1.3.1.9
   13-methyl-trans-tetra-dec-2-enoyl-ACP + H+ + NADH → 13-methyl-tetra-decanoyl-ACP + NAD+  (cytosol)

57. 13-methyl-tetra-decanoyl-ACPmalonyl-[acyl-carrier-protein] C-acyltransferase (decarboxylating) (3OAS13M14), EC 2.3.1.41
   13-methyl-tetra-decanoyl-ACP + H+ + Malonyl-[acyl-carrier protein] → 15-methyl-3-oxo-hexa-decanoyl-ACP + acyl carrier protein + CO2  (cytosol)
   Genes: (TREVI0001_RS04340 or TREVI0001_RS11485) and TREVI0001_RS04325

58. 15-methyl-3-oxo-hexa-decanoyl-ACPNADP+ oxidoreductase (3OAR15M16), EC 1.1.1.100
   15-methyl-3-oxo-hexa-decanoyl-ACP + H+ + NADPH ⇌ 15-methyl-3-hydroxy-hexa-decanoyl-ACP + NADP+  (cytosol)
   Genes: TREVI0001_RS04335

59. 15-methyl-3-hydroxy-hexa-decanoyl-ACP hydro-lyase (3HAD15M16), EC 4.2.1.59
   15-methyl-3-hydroxy-hexa-decanoyl-ACP → 15-methyl-trans-hexa-dec-2-enoyl-ACP + H2O  (cytosol)

60. 15mtpalm2eACP[c][e]:nad[c]P+ oxidoreductase (A-specific) (EAR15M16), EC 1.3.1.10
   15-methyl-trans-hexa-dec-2-enoyl-ACP + H+ + NADPH → 15-methyl-hexa-decanoyl-ACP + NADP+  (cytosol)

61. 12-methyl-tridecanoyl-ACPmalonyl-[acyl-carrier-protein] C-acyltransferase (decarboxylating) (3OAS12M13), EC 2.3.1.41
   12-methyl-tridecanoyl-ACP + H+ + Malonyl-[acyl-carrier protein] → 14-methyl-3-oxo-pentadecanoyl-ACP + acyl carrier protein + CO2  (cytosol)
   Genes: (TREVI0001_RS11485 or TREVI0001_RS04340) and TREVI0001_RS04325

62. 14-methyl-3-oxo-pentadecanoyl-ACPNADP+ oxidoreductase (3OAR14M15), EC 1.1.1.100
   14-methyl-3-oxo-pentadecanoyl-ACP + H+ + NADPH ⇌ 14-methyl-3-hydroxy-pentadecanoyl-ACP + NADP+  (cytosol)
   Genes: TREVI0001_RS04335

63. 2-methylpropionyl-ACPmalonyl-[acyl-carrier-protein] C-acyltransferase (decarboxylating) (3OAS2M3), EC 2.3.1.41
   2-methylpropionyl-ACP,isobutyryl-ACP + H+ + Malonyl-[acyl-carrier protein] → 4-methyl-3-oxo-pentanoyl-ACP + acyl carrier protein + CO2  (cytosol)
   Genes: (TREVI0001_RS11485 or TREVI0001_RS04340) and TREVI0001_RS04325

64. 4-methyl-3-oxo-pentanoyl-ACPNADP+ oxidoreductase (3OAR4M5), EC 1.1.1.100
   4-methyl-3-oxo-pentanoyl-ACP + H+ + NADPH ⇌ 4-methyl-3-hydroxy-pentanoyl-ACP + NADP+  (cytosol)
   Genes: TREVI0001_RS04335

65. 3-methylbutanoyl-ACPmalonyl-[acyl-carrier-protein] C-acyltransferase (decarboxylating) (3OAS3M4), EC 2.3.1.41
   3-methylbutanoyl-ACP,isovaleryl-ACP + H+ + Malonyl-[acyl-carrier protein] → 5-methyl-3-oxo-hexanoyl-ACP + acyl carrier protein + CO2  (cytosol)
   Genes: TREVI0001_RS04325 and (TREVI0001_RS04340 or TREVI0001_RS11485)

66. 5-methyl-3-oxo-hexanoyl-ACPNADP+ oxidoreductase (3OAR5M6), EC 1.1.1.100
   5-methyl-3-oxo-hexanoyl-ACP + H+ + NADPH ⇌ 5-methyl-3-hydroxy-hexanoyl-ACP + NADP+  (cytosol)
   Genes: TREVI0001_RS04335

67. 5-methyl-3-hydroxy-hexanoyl-ACP hydro-lyase (3HAD5M6), EC 4.2.1.59
   5-methyl-3-hydroxy-hexanoyl-ACP → 5-methyl-trans-hex-2-enoyl-ACP + H2O  (cytosol)

68. 5mthex2eACP[c][e]:nad[c]P+ oxidoreductase (A-specific) (EAR5M6), EC 1.3.1.10
   5-methyl-trans-hex-2-enoyl-ACP + H+ + NADPH → 5-methyl-hexanoyl-ACP + NADP+  (cytosol)

69. 5-methyl-hexanoyl-ACPmalonyl-[acyl-carrier-protein] C-acyltransferase (decarboxylating) (3OAS5M6), EC 2.3.1.41
   5-methyl-hexanoyl-ACP + H+ + Malonyl-[acyl-carrier protein] → 7-methyl-3-oxo-octanoyl-ACP + acyl carrier protein + CO2  (cytosol)
   Genes: TREVI0001_RS04325 and (TREVI0001_RS04340 or TREVI0001_RS11485)

70. 7-methyl-3-oxo-octanoyl-ACPNADP+ oxidoreductase (3OAR7M8), EC 1.1.1.100
   7-methyl-3-oxo-octanoyl-ACP + H+ + NADPH ⇌ 7-methyl-3-hydroxy-octanoyl-ACP + NADP+  (cytosol)
   Genes: TREVI0001_RS04335

71. 7-methyl-3-hydroxy-octanoyl-ACP hydro-lyase (3HAD7M8), EC 4.2.1.59
   7-methyl-3-hydroxy-octanoyl-ACP → 7-methyl-trans-oct-2-enoyl-ACP + H2O  (cytosol)

72. 7mtoct2eACP[c][e]:nad[c]P+ oxidoreductase (A-specific) (EAR7M8), EC 1.3.1.10
   7-methyl-trans-oct-2-enoyl-ACP + H+ + NADPH → 7-methyl-octanoyl-ACP + NADP+  (cytosol)

73. 7-methyl-octanoyl-ACPmalonyl-[acyl-carrier-protein] C-acyltransferase (decarboxylating) (3OAS7M8), EC 2.3.1.41
   7-methyl-octanoyl-ACP + H+ + Malonyl-[acyl-carrier protein] → 9-methyl-3-oxo-decanoyl-ACP + acyl carrier protein + CO2  (cytosol)
   Genes: (TREVI0001_RS04340 or TREVI0001_RS11485) and TREVI0001_RS04325

74. 9-methyl-3-oxo-decanoyl-ACPNADP+ oxidoreductase (3OAR9M10), EC 1.1.1.100
   9-methyl-3-oxo-decanoyl-ACP + H+ + NADPH ⇌ 9-methyl-3-hydroxy-decanoyl-ACP + NADP+  (cytosol)
   Genes: TREVI0001_RS04335

75. 9-methyl-3-hydroxy-decanoyl-ACP hydro-lyase (3HAD9M10), EC 4.2.1.59
   9-methyl-3-hydroxy-decanoyl-ACP → 9-methyl-trans-dec-2-enoyl-ACP + H2O  (cytosol)

76. 9-methyl-trans-dec-2-enoyl-ACPNAD+ oxidoreductase (A-specific) (EAR9M10x), EC 1.3.1.9
   9-methyl-trans-dec-2-enoyl-ACP + H+ + NADH → 9-methyl-decanoyl-ACP + NAD+  (cytosol)

77. 9-methyl-decanoyl-ACPmalonyl-[acyl-carrier-protein] C-acyltransferase (decarboxylating) (3OAS9M10), EC 2.3.1.41
   9-methyl-decanoyl-ACP + H+ + Malonyl-[acyl-carrier protein] → 11-methyl-3-oxo-dodecanoyl-ACP + acyl carrier protein + CO2  (cytosol)
   Genes: TREVI0001_RS04325 and (TREVI0001_RS11485 or TREVI0001_RS04340)

78. 11-methyl-3-oxo-dodecanoyl-ACPNADP+ oxidoreductase (3OAR11M12), EC 1.1.1.100
   11-methyl-3-oxo-dodecanoyl-ACP + H+ + NADPH ⇌ 11-methyl-3-hydroxy-dodecanoyl-ACP + NADP+  (cytosol)
   Genes: TREVI0001_RS04335

79. 11-methyl-3-hydroxy-dodecanoyl-ACP hydro-lyase (3HAD11M12), EC 4.2.1.59
   11-methyl-3-hydroxy-dodecanoyl-ACP → 11-methyl-trans-dodec-2-enoyl-ACP + H2O  (cytosol)

80. 11-methyl-trans-dodec-2-enoyl-ACPNAD+ oxidoreductase (A-specific) (EAR11M12x), EC 1.3.1.9
   11-methyl-trans-dodec-2-enoyl-ACP + H+ + NADH → 11-methyl-dodecanoyl-ACP + NAD+  (cytosol)

81. 4-methyl-3-oxo-hexanoyl-ACPmalonyl-[acyl-carrier-protein] C-acyltransferase (decarboxylating) (3OAS4M3O6), EC 2.3.1.41
   2-methylbutanoyl-ACP,2-methylbutyryl-ACP + H+ + Malonyl-[acyl-carrier protein] → 4-methyl-3-oxo-hexanoyl-ACP + acyl carrier protein + CO2  (cytosol)
   Genes: (TREVI0001_RS11485 or TREVI0001_RS04340) and TREVI0001_RS04325

82. 4-methyl-3-oxo-hexanoyl-ACPNADP+ oxidoreductase (3OAR4M6), EC 1.1.1.100
   4-methyl-3-oxo-hexanoyl-ACP + H+ + NADPH ⇌ 4-methyl-3-hydroxy-hexanoyl-ACP + NADP+  (cytosol)
   Genes: TREVI0001_RS04335

83. 4-methyl-3-hydroxy-hexanoyl-ACP hydro-lyase (3HAD4M6), EC 4.2.1.59
   4-methyl-3-hydroxy-hexanoyl-ACP → 4-methyl-trans-hex-2-enoyl-ACP + H2O  (cytosol)

84. 4mthex2eACP[c][e]:nad[c]P+ oxidoreductase (A-specific) (EAR4M6), EC 1.3.1.10
   4-methyl-trans-hex-2-enoyl-ACP + H+ + NADPH → 4-methyl-hexanoyl-ACP + NADP+  (cytosol)

85. 4-methyl-hexanoyl-ACPmalonyl-[acyl-carrier-protein] C-acyltransferase (decarboxylating) (3OAS4M6), EC 2.3.1.41
   4-methyl-hexanoyl-ACP + H+ + Malonyl-[acyl-carrier protein] → 6-methyl-3-oxo-octanoyl-ACP + acyl carrier protein + CO2  (cytosol)
   Genes: TREVI0001_RS04325 and (TREVI0001_RS11485 or TREVI0001_RS04340)

86. 6-methyl-3-oxo-octanoyl-ACPNADP+ oxidoreductase (3OAR6M8), EC 1.1.1.100
   6-methyl-3-oxo-octanoyl-ACP + H+ + NADPH ⇌ 6-methyl-3-hydroxy-octanoyl-ACP + NADP+  (cytosol)
   Genes: TREVI0001_RS04335

87. 6-methyl-3-hydroxy-octanoyl-ACP hydro-lyase (3HAD6M8), EC 4.2.1.59
   6-methyl-3-hydroxy-octanoyl-ACP → 6-methyl-trans-oct-2-enoyl-ACP + H2O  (cytosol)

88. 6-methyl-trans-oct-2-enoyl-ACPNAD+ oxidoreductase (A-specific) (EAR6M8x), EC 1.3.1.9
   6-methyl-trans-oct-2-enoyl-ACP + H+ + NADH → 6-methyl-octanoyl-ACP + NAD+  (cytosol)

89. 6-methyl-octanoyl-ACPmalonyl-[acyl-carrier-protein] C-acyltransferase (decarboxylating) (3OAS6M8), EC 2.3.1.41
   6-methyl-octanoyl-ACP + H+ + Malonyl-[acyl-carrier protein] → 8-methyl-3-oxo-decanoyl-ACP + acyl carrier protein + CO2  (cytosol)
   Genes: TREVI0001_RS04325 and (TREVI0001_RS04340 or TREVI0001_RS11485)

90. 8-methyl-3-oxo-decanoyl-ACPNADP+ oxidoreductase (3OAR8M10), EC 1.1.1.100
   8-methyl-3-oxo-decanoyl-ACP + H+ + NADPH ⇌ 8-methyl-3-hydroxy-decanoyl-ACP + NADP+  (cytosol)
   Genes: TREVI0001_RS04335

91. 8-methyl-3-hydroxy-decanoyl-ACP hydro-lyase (3HAD8M10), EC 4.2.1.59
   8-methyl-3-hydroxy-decanoyl-ACP → 8-methyl-trans-dec-2-enoyl-ACP + H2O  (cytosol)

92. 8-methyl-trans-dec-2-enoyl-ACPNAD+ oxidoreductase (A-specific) (EAR8M10x), EC 1.3.1.9
   8-methyl-trans-dec-2-enoyl-ACP + H+ + NADH → 8-methyl-decanoyl-ACP + NAD+  (cytosol)

93. 8-methyl-decanoyl-ACPmalonyl-[acyl-carrier-protein] C-acyltransferase (decarboxylating) (3OAS8M10), EC 2.3.1.41
   8-methyl-decanoyl-ACP + H+ + Malonyl-[acyl-carrier protein] → 10-methyl-3-oxo-dodecanoyl-ACP + acyl carrier protein + CO2  (cytosol)
   Genes: TREVI0001_RS04325 and (TREVI0001_RS04340 or TREVI0001_RS11485)

94. 10-methyl-3-oxo-dodecanoyl-ACPNADP+ oxidoreductase (3OAR10M12), EC 1.1.1.100
   10-methyl-3-oxo-dodecanoyl-ACP + H+ + NADPH ⇌ 10-methyl-3-hydroxy-dodecanoyl-ACP + NADP+  (cytosol)
   Genes: TREVI0001_RS04335

95. 10-methyl-3-hydroxy-dodecanoyl-ACP hydro-lyase (3HAD10M12), EC 4.2.1.59
   10-methyl-3-hydroxy-dodecanoyl-ACP → 10-methyl-trans-dodec-2-enoyl-ACP + H2O  (cytosol)

96. 10mtddec2eACP[c][e]:nad[c]P+ oxidoreductase (A-specific) (EAR10M12), EC 1.3.1.10
   10-methyl-trans-dodec-2-enoyl-ACP + H+ + NADPH → 10-methyl-dodecanoyl-ACP + NADP+  (cytosol)

97. 4-methyl-pentanoyl-ACPmalonyl-[acyl-carrier-protein] C-acyltransferase (decarboxylating) (3OAS4M5), EC 2.3.1.41
   4-methyl-pentanoyl-ACP + H+ + Malonyl-[acyl-carrier protein] → 6-methyl-3-oxo-heptanoyl-ACP + acyl carrier protein + CO2  (cytosol)
   Genes: (TREVI0001_RS11485 or TREVI0001_RS04340) and TREVI0001_RS04325

98. 6-methyl-3-oxo-heptanoyl-ACPNADP+ oxidoreductase (3OAR6M7), EC 1.1.1.100
   6-methyl-3-oxo-heptanoyl-ACP + H+ + NADPH ⇌ 6-methyl-3-hydroxy-heptanoyl-ACP + NADP+  (cytosol)
   Genes: TREVI0001_RS04335

99. 3-oxoacyl-[acyl-carrier-protein] synthase (n-C6:0) (3OAS60), EC 2.3.1.41
   Butyryl-ACP (n-C4:0ACP) + H+ + Malonyl-[acyl-carrier protein] → 3-Oxohexanoyl-[acyl-carrier protein] + acyl carrier protein + CO2  (cytosol)
   Genes: (TREVI0001_RS11485 or TREVI0001_RS04340) and TREVI0001_RS04325

100. 3-oxoacyl-[acyl-carrier-protein] reductase (n-C6:0) (3OAR60), EC 1.1.1.100
   3-Oxohexanoyl-[acyl-carrier protein] + H+ + NADPH ⇌ (R)-3-Hydroxyhexanoyl-[acyl-carrier protein] + NADP+  (cytosol)
   Genes: TREVI0001_RS04335

101. 3-hydroxyacyl-[acyl-carrier-protein] dehydratase (n-C6:0) (3HAD60), EC 4.2.1.59
   (R)-3-Hydroxyhexanoyl-[acyl-carrier protein] → H2O + trans-Hex-2-enoyl-[acyl-carrier protein]  (cytosol)

102. enoyl-[acyl-carrier-protein] reductase (NADH) (n-C6:0) (EAR60x), EC 1.3.1.9
   H+ + NADH + trans-Hex-2-enoyl-[acyl-carrier protein] → Hexanoyl-ACP (n-C6:0ACP) + NAD+  (cytosol)

103. 3-oxoacyl-[acyl-carrier-protein] synthase (n-C8:0) (3OAS80), EC 2.3.1.41
   H+ + Hexanoyl-ACP (n-C6:0ACP) + Malonyl-[acyl-carrier protein] → 3-Oxooctanoyl-[acyl-carrier protein] + acyl carrier protein + CO2  (cytosol)
   Genes: (TREVI0001_RS11485 or TREVI0001_RS04340) and TREVI0001_RS04325

104. 3-oxoacyl-[acyl-carrier-protein] reductase (n-C8:0) (3OAR80), EC 1.1.1.100
   3-Oxooctanoyl-[acyl-carrier protein] + H+ + NADPH ⇌ (R)-3-Hydroxyoctanoyl-[acyl-carrier protein] + NADP+  (cytosol)
   Genes: TREVI0001_RS04335

105. 3-hydroxyacyl-[acyl-carrier-protein] dehydratase (n-C8:0) (3HAD80), EC 4.2.1.59
   (R)-3-Hydroxyoctanoyl-[acyl-carrier protein] → H2O + trans-Oct-2-enoyl-[acyl-carrier protein]  (cytosol)

106. enoyl-[acyl-carrier-protein] reductase (NADH) (n-C8:0) (EAR80x), EC 1.3.1.9
   H+ + NADH + trans-Oct-2-enoyl-[acyl-carrier protein] → NAD+ + Octanoyl-ACP (n-C8:0ACP)  (cytosol)

107. 6-methyl-heptanoyl-ACPmalonyl-[acyl-carrier-protein] C-acyltransferase (decarboxylating) (3OAS6M7), EC 2.3.1.41
   6-methyl-heptanoyl-ACP + H+ + Malonyl-[acyl-carrier protein] → 8-methyl-3-oxo-nonanoyl-ACP + acyl carrier protein + CO2  (cytosol)
   Genes: TREVI0001_RS04325 and (TREVI0001_RS11485 or TREVI0001_RS04340)

108. 8-methyl-3-oxo-nonanoyl-ACPNADP+ oxidoreductase (3OAR8M9), EC 1.1.1.100
   8-methyl-3-oxo-nonanoyl-ACP + H+ + NADPH ⇌ 8-methyl-3-hydroxy-nonanoyl-ACP + NADP+  (cytosol)
   Genes: TREVI0001_RS04335

109. 8-methyl-nonanoyl-ACPmalonyl-[acyl-carrier-protein] C-acyltransferase (decarboxylating) (3OAS8M9), EC 2.3.1.41
   8-methyl-nonanoyl-ACP + H+ + Malonyl-[acyl-carrier protein] → 10-methyl-3-oxo-undecanoyl-ACP + acyl carrier protein + CO2  (cytosol)
   Genes: TREVI0001_RS04325 and (TREVI0001_RS04340 or TREVI0001_RS11485)

110. 10-methyl-3-oxo-undecanoyl-ACPNADP+ oxidoreductase (3OAR10M11), EC 1.1.1.100
   10-methyl-3-oxo-undecanoyl-ACP + H+ + NADPH ⇌ 10-methyl-3-hydroxy-undecanoyl-ACP + NADP+  (cytosol)
   Genes: TREVI0001_RS04335

111. beta-ketoacyl-ACP synthase (KAS14), EC 2.3.1.41
   Acetyl-ACP + H+ + Malonyl-[acyl-carrier protein] → acyl carrier protein + Acetoacetyl-ACP + CO2  (cytosol)
   Genes: (TREVI0001_RS04340 or TREVI0001_RS11485) and TREVI0001_RS04325

112. 3-oxoacyl-[acyl-carrier-protein] reductase (n-C4:0) (3OAR40), EC 1.1.1.100
   Acetoacetyl-ACP + H+ + NADPH ⇌ (3R)-3-Hydroxyacyl-[acyl-carrier protein] + NADP+  (cytosol)
   Genes: TREVI0001_RS04335

113. 3-hydroxyacyl-[acyl-carrier-protein] dehydratase (n-C4:0) (3HAD40), EC 4.2.1.59
   (3R)-3-Hydroxyacyl-[acyl-carrier protein] → But-2-enoyl-[acyl-carrier protein] + H2O  (cytosol)

114. enoyl-[acyl-carrier-protein] reductase (NADH) (n-C4:0) (EAR40x), EC 1.3.1.9
   But-2-enoyl-[acyl-carrier protein] + H+ + NADH → Butyryl-ACP (n-C4:0ACP) + NAD+  (cytosol)